Generic genome-scale metabolic model of Homo sapiens (saracardoso/Metabolic_Models): Carnitine shuttle (peroxisomal)
Organism: Homo sapiens
8 reactions and 7 genes.

reaction | equation | compartment | EC | gene rule | PMID
HMR_3027 | L-carnitine [cytosol] + malonyl-carnitin [peroxisome] <=> L-carnitine [peroxisome] + malonyl-carnitin [cytosol] | several | - | - | 14598172, 18406340, 6361812, 8132483, 1735445, 1988962, 2351134, 2355017, 7892212
HMR_3028 | CoA + malonyl-carnitin <=> L-carnitine + malonyl-CoA | peroxisome | 2.3.1.21 | CPT1A or CPT1C or CPT1B | 1735445, 1988962, 2355017, 6361812, 7892212
HMR_3029 | L-carnitine [cytosol] + O-acetylcarnitine [peroxisome] <=> L-carnitine [peroxisome] + O-acetylcarnitine [cytosol] | several | - | CRAT | 14598172, 1735445, 18406340, 1988962, 2351134, 2355017, 6361812, 7892212, 8132483
HMR_3030 | CoA + O-acetylcarnitine <=> acetyl-CoA + L-carnitine | peroxisome | 2.3.1.7 | CRAT | 2351134, 12562770, 14598172, 2351134, 6361812, 8132483
HMR_3033 | L-carnitine [cytosol] + L-octanoylcarnitine [peroxisome] <=> L-carnitine [peroxisome] + L-octanoylcarnitine [cytosol] | several | - | SLC25A20 or SLC25A29 | 14598172, 18406340, 6361812, 8132483, 1735445, 1988962, 2351134, 2355017, 7892212
HMR_3034 | CoA + L-octanoylcarnitine <=> L-carnitine + octanoyl-CoA | peroxisome | 2.3.1.137 | CROT | 1735445, 1988962, 2355017, 6361812, 7892212
HMR_3035 | L-carnitine [cytosol] + O-propanoylcarnitine [peroxisome] <=> L-carnitine [peroxisome] + O-propanoylcarnitine [cytosol] | several | - | SLC25A20 or SLC25A29 | -
HMR_3037 | CoA + O-propanoylcarnitine <=> L-carnitine + propanoyl-CoA | peroxisome | 2.3.1.137 | CRAT | 2351134, 12562770

Genes: CPT1A, CPT1C, CPT1B, CRAT, SLC25A20, SLC25A29, CROT